One subsystem of Lactobacillus parabuchneri strain FAM23281 (Tjmoutinho/Lactobacillus), a genome-scale metabolic model of Lentilactobacillus parabuchneri: 13 reactions and 4 genes.
The model file names no subsystems; reactions are grouped by the subsystem or pathway that their identifiers have in BiGG, VMH, KEGG or MetaCyc, so a group may be only a fragment of its pathway.

1. (S)-3-Hydroxyhexadecanoyl-CoA:NAD+ oxidoreductase, EC 1.1.1.211, 1.1.1.35
   NAD + (S)-3-Hydroxyhexadecanoyl-CoA ⇌ NADH + H+ + 3-Oxopalmitoyl-CoA  (cytosol)
   Genes: (152331__SBML_DOT!SBML_DOT__peg_._1017 or 152331__SBML_DOT!SBML_DOT__peg_._1846 or 152331__SBML_DOT!SBML_DOT__peg_._902) or (152331__SBML_DOT!SBML_DOT__peg_._1017 or 152331__SBML_DOT!SBML_DOT__peg_._1846 or 152331__SBML_DOT!SBML_DOT__peg_._902)

2. myristoyl-CoA:acetylCoA C-myristoyltransferase, EC 2.3.1.155, 2.3.1.16
   Acetyl-CoA + Myristoyl-CoA ⇌ CoA + 3-Oxopalmitoyl-CoA  (cytosol)
   Genes: 152331__SBML_DOT!SBML_DOT__peg_._1142

3. Hexanoyl-CoA:acetyl-CoA C-acyltransferase, EC 2.3.1.16
   Acetyl-CoA + Hexanoyl-CoA ⇌ CoA + 3-Oxooctanoyl-CoA  (cytosol)
   Genes: 152331__SBML_DOT!SBML_DOT__peg_._1142

4. (S)-Hydroxyoctanoyl-CoA:NAD+ oxidoreductase, EC 1.1.1.211, 1.1.1.35
   NAD + (S)-Hydroxyoctanoyl-CoA ⇌ NADH + H+ + 3-Oxooctanoyl-CoA  (cytosol)
   Genes: (152331__SBML_DOT!SBML_DOT__peg_._1017 or 152331__SBML_DOT!SBML_DOT__peg_._1846 or 152331__SBML_DOT!SBML_DOT__peg_._902) or (152331__SBML_DOT!SBML_DOT__peg_._1017 or 152331__SBML_DOT!SBML_DOT__peg_._1846 or 152331__SBML_DOT!SBML_DOT__peg_._902)

5. (S)-3-Hydroxytetradecanoyl-CoA:NAD+ oxidoreductase, EC 1.1.1.211, 1.1.1.35
   NAD + (S)-3-Hydroxytetradecanoyl-CoA ⇌ NADH + H+ + 3-Oxotetradecanoyl-CoA  (cytosol)
   Genes: (152331__SBML_DOT!SBML_DOT__peg_._1017 or 152331__SBML_DOT!SBML_DOT__peg_._1846 or 152331__SBML_DOT!SBML_DOT__peg_._902) or (152331__SBML_DOT!SBML_DOT__peg_._1017 or 152331__SBML_DOT!SBML_DOT__peg_._1846 or 152331__SBML_DOT!SBML_DOT__peg_._902)

6. Lauroyl-CoA:acetyl-CoA C-acyltransferase, EC 2.3.1.16
   Acetyl-CoA + Lauroyl-CoA ⇌ CoA + 3-Oxotetradecanoyl-CoA  (cytosol)
   Genes: 152331__SBML_DOT!SBML_DOT__peg_._1142

7. (S)-Hydroxydecanoyl-CoA:NAD+ oxidoreductase, EC 1.1.1.211, 1.1.1.35
   NAD + (S)-Hydroxydecanoyl-CoA ⇌ NADH + H+ + 3-Oxodecanoyl-CoA  (cytosol)
   Genes: (152331__SBML_DOT!SBML_DOT__peg_._1017 or 152331__SBML_DOT!SBML_DOT__peg_._1846 or 152331__SBML_DOT!SBML_DOT__peg_._902) or (152331__SBML_DOT!SBML_DOT__peg_._1017 or 152331__SBML_DOT!SBML_DOT__peg_._1846 or 152331__SBML_DOT!SBML_DOT__peg_._902)

8. Octanoyl-CoA:acetyl-CoA C-acyltransferase, EC 2.3.1.16
   Acetyl-CoA + Octanoyl-CoA ⇌ CoA + 3-Oxodecanoyl-CoA  (cytosol)
   Genes: 152331__SBML_DOT!SBML_DOT__peg_._1142

9. Decanoyl-CoA:acetyl-CoA C-acyltransferase, EC 2.3.1.16
   Acetyl-CoA + Decanoyl-CoA ⇌ CoA + 3-Oxododecanoyl-CoA  (cytosol)
   Genes: 152331__SBML_DOT!SBML_DOT__peg_._1142

10. (S)-3-Hydroxydodecanoyl-CoA:NAD+ oxidoreductase, EC 1.1.1.211, 1.1.1.35
   NAD + (S)-3-Hydroxydodecanoyl-CoA ⇌ NADH + H+ + 3-Oxododecanoyl-CoA  (cytosol)
   Genes: (152331__SBML_DOT!SBML_DOT__peg_._1017 or 152331__SBML_DOT!SBML_DOT__peg_._1846 or 152331__SBML_DOT!SBML_DOT__peg_._902) or (152331__SBML_DOT!SBML_DOT__peg_._1017 or 152331__SBML_DOT!SBML_DOT__peg_._1846 or 152331__SBML_DOT!SBML_DOT__peg_._902)

11. (3S)-3-Hydroxyacyl-CoA:NAD+ oxidoreductase, EC 1.1.1.-, 1.1.1.211, 1.1.1.35
   NAD + (S)-3-Hydroxyacyl-CoA ⇌ NADH + H+ + 3-Oxoacyl-CoA  (cytosol)
   Genes: 152331__SBML_DOT!SBML_DOT__peg_._1017 or 152331__SBML_DOT!SBML_DOT__peg_._1846 or 152331__SBML_DOT!SBML_DOT__peg_._902

12. (S)-Hydroxyhexanoyl-CoA:NAD+ oxidoreductase, EC 1.1.1.211, 1.1.1.35
   NAD + (S)-Hydroxyhexanoyl-CoA ⇌ NADH + H+ + 3-Oxohexanoyl-CoA  (cytosol)
   Genes: (152331__SBML_DOT!SBML_DOT__peg_._1017 or 152331__SBML_DOT!SBML_DOT__peg_._1846 or 152331__SBML_DOT!SBML_DOT__peg_._902) or (152331__SBML_DOT!SBML_DOT__peg_._1017 or 152331__SBML_DOT!SBML_DOT__peg_._1846 or 152331__SBML_DOT!SBML_DOT__peg_._902)

13. butanoyl-CoA:acetyl-CoA C-butanoyltransferase, EC 2.3.1.16, 2.3.1.9
   Acetyl-CoA + Butyryl-CoA ⇌ CoA + 3-Oxohexanoyl-CoA  (cytosol)
   Genes: 152331__SBML_DOT!SBML_DOT__peg_._1142 or 152331__SBML_DOT!SBML_DOT__peg_._1142

Genes: 152331__SBML_DOT!SBML_DOT__peg_._1017, 152331__SBML_DOT!SBML_DOT__peg_._1846, 152331__SBML_DOT!SBML_DOT__peg_._902, 152331__SBML_DOT!SBML_DOT__peg_._1142

Subsystem: Fatty acid elongation